1196191.3 (emmamglass/PATHGENN): Lysine biosynthesis
Organism: Listeria monocytogenes serotype 1/2a str. 10-1321
12 reactions and 19 genes.
The model file names no subsystems; reactions are grouped by the subsystem or pathway that their identifiers have in BiGG, VMH, KEGG or MetaCyc, so a group may be only a fragment of its pathway.
Identifiers like skl:C7J89_02830 are KEGG genes, often of other species, which seem to stand in for this genome's matching genes.

- N-Succinyl-L-2,6-diaminopimelate + H2O ⇌ Succinate + LL-2,6-Diaminopimelate in the cytosol. N-Succinyl-LL-2,6-diaminoheptanedioate amidohydrolase (EC 3.5.1.18), encoded by skl:C7J89_02830 or lacy:A4V08_35160 or lmn:LM5578_1767 or lmn:LM5578_0310.
- LL-2,6-Diaminopimelate ⇌ meso-2,6-Diaminopimelate in the cytosol. DAPE (EC 5.1.1.7), encoded by lmo:lmo2018.
- UDP-N-acetylmuramoyl-L-alanyl-D-glutamate + ATP + meso-2,6-Diaminopimelate → UDP-N-acetylmuramoyl-L-alanyl-D-gamma-glutamyl-meso-2-6-diaminopimelate + ADP + Phosphate + H+ in the cytosol. Udp-N-Acetylmuramoyl-L-Alanyl-D-Glutamate:(L)-Meso-2,6-Diaminoheptanedioate Gamma-Ligase (Adp-Forming) (EC 6.3.2.13), encoded by lmn:LM5578_2241.
- Ala-Ala + UDP-N-acetylmuramoyl-L-alanyl-D-gamma-glutamyl-meso-2-6-diaminopimelate + ATP ⇌ UDP-N-acetylmuramoyl-L-alanyl-D-glutamyl-6-carboxy-L-lysyl-D-alanyl- D-alanine + ADP + Phosphate + H+ in the cytosol. UDP-N-acetylmuramoyl-L-alanyl-D-glutamyl-meso-2,6-diaminopimeloyl-D-alanyl-D-alanine synthetase (EC 6.3.2.10, 6.3.2.15), encoded by hmo:HM1_1592 or kim:G3T16_04170 or halk:CUU95_12670 or dsf:UWK_01734 or lmn:LM5578_0935.
- H+ + meso-2,6-Diaminopimelate → L-Lysine + CO2 in the cytosol. DAP-decarboxylase (EC 4.1.1.20), encoded by lmn:LM5578_2153.
- N-acetyl-LL-2,6-diaminopimelate + H2O ⇌ LL-2,6-Diaminopimelate + Acetate in the cytosol. N6-Acetyl-LL-2,6-diaminoheptanedioate amidohydrolase (EC 3.5.1.47), encoded by lmo:lmo1012.
- tetrahydrodipicolinate + NAD ⇌ Dihydrodipicolinate + NADH + H+ in the cytosol. (S)-2,3,4,5-tetrahydropyridine-2,6-dicarboxylate:NAD(P)+ oxidoreductase (EC 1.3.1.26), encoded by lmo:lmo1907.
- NADP + tetrahydrodipicolinate ⇌ NADPH + H+ + Dihydrodipicolinate in the cytosol. (S)-2,3,4,5-tetrahydropyridine-2,6-dicarboxylate:NAD(P)+ oxidoreductase (EC 1.3.1.26), encoded by lmo:lmo1907.
- 2-Oxoglutarate + N-acetyl-LL-2,6-diaminopimelate ⇌ L-2-Acetamido-6-oxopimelate + L-Glutamate in the cytosol. Acetyl-L,L-diaminopimelate aminotransferase (EC 2.6.1.-), encoded by lmn:LM5578_1088.
- L-2-Aminoadipate + 2-Oxoglutarate ⇌ 2-Oxoadipate + L-Glutamate in the cytosol. 2-Aminoadipic Aminotransferase (EC 2.6.1.39), encoded by lmoe:BN418_2525 or clb:Clo1100_2190.
- 2-Oxoglutarate + N-Succinyl-L-2,6-diaminopimelate ⇌ N-Succinyl-L-2-amino-6-oxopimelate + L-Glutamate in the cytosol. N-Succinyl-L-2,6-Diaminoheptanedioate:2-Oxoglutarate Amino-Transferase (EC 2.6.1.17), encoded by lmo:lmo1588.
- H2O + Acetyl-CoA + tetrahydrodipicolinate ⇌ L-2-Acetamido-6-oxopimelate + CoA in the cytosol. Acetyl-CoA:L-2,3,4,5-tetrahydrodipicolinate N2-acetyltransferase (EC 2.3.1.89), encoded by lmo:lmo1011.